# Cardiolipin Biosynthesis CL(10:0/a-21:0/a-21:0/24:0) (SMP0180104)

Organism: Homo sapiens
Category: Metabolic

## Description
Cardiolipin (CL) is an important component of the inner mitochondrial membrane where it constitutes about 20% of the total lipid composition. It is essential for the optimal function of numerous enzymes that are involved in mitochondrial energy metabolism (Wikipedia). Cardiolipin biosynthesis occurs mainly in the mitochondria, but there also exists an alternative synthesis route for CDP-diacylglycerol that takes place in the endoplasmic reticulum. This second route may supplement this pathway. All membrane-localized enzymes are coloured dark green in the image. First, dihydroxyacetone phosphate (or glycerone phosphate) from glycolysis is used by the cytosolic enzyme glycerol-3-phosphate dehydrogenase [NAD(+)] to synthesize sn-glycerol 3-phosphate. Second, the mitochondrial outer membrane enzyme glycerol-3-phosphate acyltransferase esterifies an acyl-group to the sn-1 position of sn-glycerol 3-phosphate to form 1-acyl-sn-glycerol 3-phosphate (lysophosphatidic acid or LPA). Third, the enzyme 1-acyl-sn-glycerol-3-phosphate acyltransferase converts LPA into phosphatidic acid (PA or 1,2-diacyl-sn-glycerol 3-phosphate) by esterifying an acyl-group to the sn-2 position of the glycerol backbone. PA is then transferred to the inner mitochondrial membrane to continue cardiolipin synthesis. Fourth, magnesium-dependent phosphatidate cytidylyltransferase catalyzes the conversion of PA into CDP-diacylglycerol. Fifth, CDP-diacylglycerol--glycerol-3-phosphate 3-phosphatidyltransferase synthesizes phosphatidylglycerophosphate (PGP). Sixth, phosphatidylglycerophosphatase and protein-tyrosine phosphatase dephosphorylates PGP to form phosphatidylglycerol (PG). Last, cardiolipin synthase catalyzes the synthesis of cardiolipin by transferring a phosphatidyl group from a second CDP-diacylglycerol to PG. It requires a divalent metal cation cofactor.

## References
PMID 16678169, PMID 21173190, PMID 22409430, PMID 16460752, PMID 24549054, PMID 7772607, PMID 14702039, PMID 17974005